A KEGG organism pathway
Organism: Ehrlichia ruminantium Gardel (Prokaryotes > Bacteria > Alphaproteobacteria > Ehrlichia)
Projected from a reference pathway through KEGG orthologs, so not all of it need apply to this organism.

Reaction sequence 1:
1) 5-Phospho-alpha-D-ribose 1-diphosphate + L-Glutamine => 5-Phosphoribosylamine. 5-Phosphoribosylamine + Diphosphate + L-Glutamate <=> L-Glutamine + 5-Phospho-alpha-D-ribose 1-diphosphate + H2O (R01072, EC 2.4.2.14). Catalysed by amidophosphoribosyltransferase: purF (ERGA_CDS_00830).
2) 5-Phosphoribosylamine => 5'-Phosphoribosylglycinamide. ATP + 5-Phosphoribosylamine + Glycine <=> ADP + Orthophosphate + 5'-Phosphoribosylglycinamide (R04144, EC 6.3.4.13). Catalysed by phosphoribosylamine---glycine ligase: purD (ERGA_CDS_08110).
3) 5'-Phosphoribosylglycinamide => 5'-Phosphoribosyl-N-formylglycinamide. 10-Formyltetrahydrofolate + 5'-Phosphoribosylglycinamide <=> Tetrahydrofolate + 5'-Phosphoribosyl-N-formylglycinamide (R04325, EC 2.1.2.2). Catalysed by phosphoribosylglycinamide formyltransferase 1: purN (ERGA_CDS_06590).
4) 5'-Phosphoribosyl-N-formylglycinamide => 2-(Formamido)-N1-(5'-phosphoribosyl)acetamidine. ATP + 5'-Phosphoribosyl-N-formylglycinamide + L-Glutamine + H2O <=> ADP + Orthophosphate + 2-(Formamido)-N1-(5'-phosphoribosyl)acetamidine + L-Glutamate (R04463, EC 6.3.5.3). Catalysed by phosphoribosylformylglycinamidine synthase subunit PurQ / glutaminase: purQ (ERGA_CDS_06670); phosphoribosylformylglycinamidine synthase subunit PurSL: purL (ERGA_CDS_06740).
5) 2-(Formamido)-N1-(5'-phosphoribosyl)acetamidine => Aminoimidazole ribotide. ATP + 2-(Formamido)-N1-(5'-phosphoribosyl)acetamidine <=> ADP + Orthophosphate + Aminoimidazole ribotide (R04208, EC 6.3.3.1). Catalysed by phosphoribosylformylglycinamidine cyclo-ligase: purM (ERGA_CDS_06810).
6) Aminoimidazole ribotide => 5-Carboxyamino-1-(5-phospho-D-ribosyl)imidazole. ATP + Aminoimidazole ribotide + HCO3- <=> ADP + Orthophosphate + 5-Carboxyamino-1-(5-phospho-D-ribosyl)imidazole (R07404, EC 6.3.4.18). Catalysed by 5-(carboxyamino)imidazole ribonucleotide synthase: purK (ERGA_CDS_08290).
7) 5-Carboxyamino-1-(5-phospho-D-ribosyl)imidazole <=> 1-(5-Phospho-D-ribosyl)-5-amino-4-imidazolecarboxylate (R07405, EC 5.4.99.18). Catalysed by 5-(carboxyamino)imidazole ribonucleotide mutase: purE (ERGA_CDS_00990).
8) 1-(5-Phospho-D-ribosyl)-5-amino-4-imidazolecarboxylate <=> 1-(5'-Phosphoribosyl)-5-amino-4-(N-succinocarboxamide)-imidazole. ATP + 1-(5-Phospho-D-ribosyl)-5-amino-4-imidazolecarboxylate + L-Aspartate <=> ADP + Orthophosphate + 1-(5'-Phosphoribosyl)-5-amino-4-(N-succinocarboxamide)-imidazole (R04591, EC 6.3.2.6). Catalysed by phosphoribosylaminoimidazole-succinocarboxamide synthase: purC (ERGA_CDS_07270).
9) 1-(5'-Phosphoribosyl)-5-amino-4-(N-succinocarboxamide)-imidazole <=> 1-(5'-Phosphoribosyl)-5-amino-4-imidazolecarboxamide. 1-(5'-Phosphoribosyl)-5-amino-4-(N-succinocarboxamide)-imidazole <=> Fumarate + 1-(5'-Phosphoribosyl)-5-amino-4-imidazolecarboxamide (R04559, EC 4.3.2.2). Catalysed by adenylosuccinate lyase: purB (ERGA_CDS_02460).
10) 1-(5'-Phosphoribosyl)-5-amino-4-imidazolecarboxamide => 1-(5'-Phosphoribosyl)-5-formamido-4-imidazolecarboxamide. 10-Formyltetrahydrofolate + 1-(5'-Phosphoribosyl)-5-amino-4-imidazolecarboxamide <=> Tetrahydrofolate + 1-(5'-Phosphoribosyl)-5-formamido-4-imidazolecarboxamide (R04560, EC 2.1.2.3). Catalysed by phosphoribosylaminoimidazolecarboxamide formyltransferase / IMP cyclohydrolase: purH (ERGA_CDS_08690).
11) 1-(5'-Phosphoribosyl)-5-formamido-4-imidazolecarboxamide <=> IMP. IMP + H2O <=> 1-(5'-Phosphoribosyl)-5-formamido-4-imidazolecarboxamide (R01127, EC 3.5.4.10). Catalysed by phosphoribosylaminoimidazolecarboxamide formyltransferase / IMP cyclohydrolase: purH.

Reaction sequence 2:
1) IMP => Xanthosine 5'-phosphate. IMP + NAD+ + H2O <=> Xanthosine 5'-phosphate + NADH + H+ (R01130, EC 1.1.1.205). Catalysed by IMP dehydrogenase: guaB (ERGA_CDS_07810).
2) Xanthosine 5'-phosphate => GMP. ATP + Xanthosine 5'-phosphate + Ammonia <=> AMP + Diphosphate + GMP (R01230, EC 6.3.5.2). Catalysed by GMP synthase (glutamine-hydrolysing): guaA (ERGA_CDS_00650). Alternatively: ATP + Xanthosine 5'-phosphate + L-Glutamine + H2O <=> AMP + Diphosphate + GMP + L-Glutamate (R01231, EC 6.3.5.2). Catalysed by GMP synthase (glutamine-hydrolysing): guaA.
3) GMP <=> GDP. ATP + GMP <=> ADP + GDP (R00332, EC 2.7.4.8). Catalysed by guanylate kinase: gmk (ERGA_CDS_06990).
4) GDP <=> GTP. ATP + GDP <=> ADP + GTP (R00330, EC 2.7.4.6). Catalysed by nucleoside-diphosphate kinase: ndk (ERGA_CDS_08980).

Reaction sequence 3:
1) IMP => N6-(1,2-Dicarboxyethyl)-AMP. GTP + IMP + L-Aspartate <=> GDP + Orthophosphate + N6-(1,2-Dicarboxyethyl)-AMP (R01135, EC 6.3.4.4). Catalysed by adenylosuccinate synthase: purA (ERGA_CDS_05810).
2) N6-(1,2-Dicarboxyethyl)-AMP => AMP. N6-(1,2-Dicarboxyethyl)-AMP <=> Fumarate + AMP (R01083, EC 4.3.2.2). Catalysed by adenylosuccinate lyase: purB.
3) AMP <=> ADP. ATP + AMP <=> 2 ADP (R00127, EC 2.7.4.3). Catalysed by adenylate kinase: adk (ERGA_CDS_06090).
4) ADP <=> ATP. ATP + NDP <=> ADP + Nucleoside triphosphate (R00331, EC 2.7.4.6). Catalysed by nucleoside-diphosphate kinase: ndk.

Reaction sequence 4:
1) ADP => dADP. dADP + Thioredoxin disulfide + H2O <=> Thioredoxin + ADP (R02017, EC 1.17.4.1). Catalysed by ribonucleoside-diphosphate reductase alpha chain: nrdA (ERGA_CDS_05830); ribonucleoside-diphosphate reductase beta chain: nrdB (ERGA_CDS_03290).
2) dADP <=> dATP. ATP + dADP <=> ADP + dATP (R01137, EC 2.7.4.6). Catalysed by nucleoside-diphosphate kinase: ndk.
3) New starting compound: GDP => dGDP. dGDP + Thioredoxin disulfide + H2O <=> GDP + Thioredoxin (R02019, EC 1.17.4.1). Catalysed by ribonucleoside-diphosphate reductase alpha chain: nrdA; ribonucleoside-diphosphate reductase beta chain: nrdB.
4) dGDP <=> dGTP. ATP + dGDP <=> ADP + dGTP (R01857, EC 2.7.4.6). Catalysed by nucleoside-diphosphate kinase: ndk.
5) New starting compound: CDP => dCDP. dCDP + Thioredoxin disulfide + H2O <=> Thioredoxin + CDP (R02024, EC 1.17.4.1). Catalysed by ribonucleoside-diphosphate reductase alpha chain: nrdA; ribonucleoside-diphosphate reductase beta chain: nrdB.
6) dCDP => dCTP. ATP + dCDP <=> ADP + dCTP (R02326, EC 2.7.4.6). Catalysed by nucleoside-diphosphate kinase: ndk.
7) New starting compound: UDP => dUDP. dUDP + Thioredoxin disulfide + H2O <=> Thioredoxin + UDP (R02018, EC 1.17.4.1). Catalysed by ribonucleoside-diphosphate reductase alpha chain: nrdA; ribonucleoside-diphosphate reductase beta chain: nrdB.
8) dUDP => dUTP. ATP + dUDP <=> ADP + dUTP (R02331, EC 2.7.4.6). Catalysed by nucleoside-diphosphate kinase: ndk.

Further reactions:
- IMP => Inosine. IMP + H2O <=> Inosine + Orthophosphate (R01126, EC 3.1.3.5). Catalysed by 5'/3'-nucleotidase: surE (ERGA_CDS_03050).
- AMP => Adenosine. AMP + H2O <=> Adenosine + Orthophosphate (R00183, EC 3.1.3.5). Catalysed by 5'/3'-nucleotidase: surE.
- GMP => Guanosine. GMP + H2O <=> Guanosine + Orthophosphate (R01227, EC 3.1.3.5). Catalysed by 5'/3'-nucleotidase: surE.
- D-Ribose 5-phosphate => 5-Phospho-alpha-D-ribose 1-diphosphate. ATP + D-Ribose 5-phosphate <=> AMP + 5-Phospho-alpha-D-ribose 1-diphosphate (R01049, EC 2.7.6.1). Catalysed by ribose-phosphate pyrophosphokinase: prs (ERGA_CDS_08250).
- dAMP <=> dADP. ATP + dAMP <=> ADP + dADP (R01547, EC 2.7.4.3). Catalysed by adenylate kinase: adk.
- dAMP <=> Deoxyadenosine. dAMP + H2O <=> Deoxyadenosine + Orthophosphate (R02088, EC 3.1.3.5). Catalysed by 5'/3'-nucleotidase: surE.
- Xanthosine 5'-phosphate => Xanthosine. Xanthosine 5'-phosphate + H2O <=> Xanthosine + Orthophosphate (R02719, EC 3.1.3.5). Catalysed by 5'/3'-nucleotidase: surE.
- dGMP <=> Deoxyguanosine. dGMP + H2O <=> Deoxyguanosine + Orthophosphate (R01968, EC 3.1.3.5). Catalysed by 5'/3'-nucleotidase: surE.
- dGMP <=> dGDP. ATP + dGMP <=> ADP + dGDP (R02090, EC 2.7.4.8). Catalysed by guanylate kinase: gmk.
- N6-Succino-2-amino-2'-deoxyadenylate => dZMP. N6-Succino-2-amino-2'-deoxyadenylate <=> dZMP + Fumarate (R12851, EC 4.3.2.2). Catalysed by adenylosuccinate lyase: purB.
- dZMP => dZDP. dZMP + ATP <=> dZDP + ADP (R12852, EC 2.7.4.8). Catalysed by guanylate kinase: gmk.
- dZDP => dZTP. dZDP + ATP <=> dZTP + ADP (R12853, EC 2.7.4.6). Catalysed by nucleoside-diphosphate kinase: ndk.
- dGTP => Deoxyguanosine. dGTP + H2O <=> Deoxyguanosine + Triphosphate (R01856, EC 3.1.5.1). Catalysed by dGTPase: ERGA_CDS_03820.
- IDP <=> ITP. ATP + IDP <=> ADP + ITP (R00722, EC 2.7.4.6). Catalysed by nucleoside-diphosphate kinase: ndk.
- dIDP <=> dITP. ATP + dIDP <=> ADP + dITP (R03530, EC 2.7.4.6). Catalysed by nucleoside-diphosphate kinase: ndk.
- 3'-AMP => Adenosine. 3'-AMP + H2O <=> Adenosine + Orthophosphate (R01562, EC 3.1.3.6). Catalysed by 5'/3'-nucleotidase: surE.
- Guanosine 3'-phosphate => Guanosine. Guanosine 3'-phosphate + H2O <=> Guanosine + Orthophosphate (R02148, EC 3.1.3.6). Catalysed by 5'/3'-nucleotidase: surE.

This pathway is Purine metabolism - Ehrlichia ruminantium Gardel.
KEGG pathway erg00230
Class: Metabolism > Nucleotide metabolism

Modules complete in this genome:
- De novo purine biosynthesis, PRPP + glutamine => IMP (M00048)
- Adenine ribonucleotide biosynthesis, IMP => ADP,ATP (M00049)
- Guanine ribonucleotide biosynthesis, IMP => GDP,GTP (M00050)
- Deoxyribonucleotide biosynthesis, ADP/GDP/CDP/UDP => dATP/dGTP/dCTP/dUTP (M00053)
- PRPP biosynthesis, ribose-5P => PRPP (M00005)
